Methionine Metabolism in an organism or community that the file does not name
Subsystem of SRR9205875.asm1 (Gibbons-Lab/2021_microbiome_course_data), a genome-scale metabolic model of an organism or community that the file does not name. It holds 25 reactions and 22 genes.
The model file names no subsystems; reactions are grouped by the subsystem or pathway that their identifiers have in BiGG, VMH, KEGG or MetaCyc, so a group may be only a fragment of its pathway.

- 1,2-Dihydroxy-5-(methylthio)pent-1-en-3-one + O2 → 4-Methylthio-2-oxobutanoate + Formate + H+ in the cytosol. Acireductone dioxygenase (EC 1.13.11.54), no gene assigned.
- 4-Methylthio-2-oxobutanoate + L-Glutamate ⇌ 2-Oxoglutarate + H+ + L-Methionine in the cytosol. Methionine transaminase (EC 2.6.1.5, 2.6.1.57), encoded by k141_523_66.
- ATP + H2O + L-Methionine → S-Adenosyl-L-methionine + Phosphate + Diphosphate in the cytosol. Methionine adenosyltransferase (EC 2.5.1.6), encoded by k141_214_55 or k141_255_3 or k141_951_9.
- S-Adenosyl-L-methionine + Cytosine ⇌ 5-Methylcytosine + S-Adenosyl-L-homocysteine + H+ in the cytosol. Cytosine 5 methyltransferase (EC 2.1.1.37), encoded by k141_301_18.
- S-Adenosyl-L-homocysteine + H2O → Adenine + S-Ribosyl-L-homocysteine in the cytosol. S-adenosylhomocysteine nucleosidase (EC 3.2.2.9), encoded by k141_1236_45 or k141_386_60 or k141_871_2.
- S-Ribosyl-L-homocysteine → 4,5-dihydroxy-2,3-pentanedione + L-Homocysteine in the cytosol. S-ribosylhomocysteine cleavage enzyme (EC 4.4.1.21), encoded by k141_1236_46.
- L-Homocysteine + L-Serine → L-Cystathionine + H2O in the cytosol. Cystathionine beta synthase (EC 4.2.1.22), encoded by k141_1253_9 or k141_695_2.
- L-Cystathionine + H2O → 2-Oxobutanoate + L-Cysteine + Ammonium in the cytosol. Cystathionine g lyase (EC 4.4.1.1), encoded by k141_1397_34 or k141_1455_18 or k141_695_1.
- O Acetyl L homoserine + L-Cysteine ⇌ Acetate + L-Cystathionine + H+ in the cytosol. Metb1 (rev) (EC 2.5.1.48), encoded by k141_1455_18.
- Acetate + H+ + L-Homocysteine + Sulfite + Oxidized thioredoxin → O Acetyl L homoserine + Reduced thioredoxin + Thiosulfate in the cytosol. HCYSS2, encoded by k141_1455_18.
- O Acetyl L homoserine + Methanethiol → Acetate + H+ + L-Methionine in the cytosol. O acetylhomoserine  thiol  lyase (EC 2.5.1.49), encoded by k141_1455_18 or (k141_1253_9 and k141_1397_34).
- H2O + L-Methionine → 2-Oxobutanoate + Methanethiol + Ammonium in the cytosol. Methionine g lyase (EC 4.4.1.11), encoded by k141_1397_34 or k141_1455_18.
- L-Homocysteine + 5 Methyltetrahydropteroyltri L glutamate C25H36N8O12 ⇌ Tetrahydropteroyltri L glutamate C24H34N8O12 + L-Methionine in the cytosol. MS_1, encoded by k141_1542_22.
- O Acetyl L homoserine + Hydrogen sulfide → Acetate + H+ + L-Homocysteine in the cytosol. O acetylhomoserine  thiol  lyase (EC 2.5.1.49), encoded by k141_1397_34 or k141_1455_18.
- S-Adenosyl-L-methionine + L-Homocysteine → S-Adenosyl-L-homocysteine + H+ + L-Methionine in the cytosol. Homocysteine S-methyltransferase (EC 2.1.1.10), encoded by k141_1455_33 or k141_386_54.
- 5-Methyltetrahydrofolate + L-Homocysteine → H+ + L-Methionine + 5,6,7,8-Tetrahydrofolate in the cytosol. Methionine synthase (EC 2.1.1.13), encoded by k141_1455_33.
- Hydrogen sulfide + O-Succinyl-L-homoserine ⇌ L-Homocysteine + Succinate + H+ in the cytosol. O succinylhomoserine lyase  H2S (EC 2.5.1.-, 2.5.1.48), encoded by k141_1397_34.
- Hydrogen sulfide + O-Succinyl-L-homoserine ⇌ H+ + L-Homocysteine + Succinate in the cytosol. O-succinylhomoserine lyase (H2S) (EC 2.5.1.-, 2.5.1.48), encoded by k141_1455_18.
- L-Methionine Sulfoxide + Reduced thioredoxin → H2O + L-Methionine + Oxidized thioredoxin in the cytosol. L-methionine-S-oxide reductase (EC 1.8.4.13, 1.8.4.14), encoded by k141_1397_42 or k141_1455_73 or k141_65_28 or (k141_1397_42 and k141_1455_73) or (k141_1397_42 and k141_65_28).
- L-methionine-R-sulfoxide + Reduced thioredoxin → H2O + L-Methionine + Oxidized thioredoxin in the cytosol. L-methionine-R-sulfoxide reductase (EC 1.8.4.14), encoded by k141_1397_42 or k141_1455_73 or k141_65_28 or (k141_1397_42 and k141_1455_73) or (k141_1397_42 and k141_65_28).
- L-Cystathionine + H2O → L-Homocysteine + Ammonium + Pyruvate in the cytosol. Cystathionine b-lyase (EC 4.4.1.8), encoded by k141_1455_18 or k141_1611_1.
- L-Cysteine + O-Succinyl-L-homoserine → L-Cystathionine + H+ + Succinate in the cytosol. O-succinylhomoserine lyase (L-cysteine) (EC 2.5.1.48), encoded by k141_1397_34 or k141_1455_18.
- Acetyl-CoA + L-Homoserine → O Acetyl L homoserine + CoA in the cytosol. Homoserine O trans acetylase (EC 2.3.1.31), encoded by k141_1279_28 or k141_1455_18.
- L-Homoserine + Succinyl-CoA → CoA + O-Succinyl-L-homoserine in the cytosol. Homoserine O-succinyltransferase (EC 2.3.1.46), encoded by k141_1279_28.
- H2O + O-Succinyl-L-homoserine → 2-Oxobutanoate + H+ + Ammonium + Succinate in the cytosol. O succinylhomoserine lyase  elimination   reversible (EC 2.5.1.48, 4.2.99.9), encoded by k141_1397_34 or k141_1455_18.